One subsystem of 148942.549 (emmamglass/Bacterial_Pathogens_GENRE_Database), a genome-scale metabolic model of Streptococcus equi subsp. equi: 13 reactions and 11 genes.
The model file names no subsystems; reactions are grouped by the subsystem or pathway that their identifiers have in BiGG, VMH, KEGG or MetaCyc, so a group may be only a fragment of its pathway.
The model names genes by KEGG entries, such as sth:STH1670. These are probably homologs, not this organism's own genes.

1. (E)-4-hydroxy-3-methylbut-2-en-1-yl diphosphate reductase, EC 1.17.1.2
   1-Hydroxy-2-methyl-2-butenyl 4-diphosphate + NADH + H+ => DMAPP + H2O + NAD  (cytosol)
   Genes: sth:STH1670

2. Isopentenylpyrophosphate Isomerase, EC 5.3.3.2
   Isopentenyldiphosphate <=> DMAPP  (cytosol)
   Genes: seu:SEQ_1107 or ment:CS528_02650

3. (2E,6E)-farnesyl diphosphate synthetase, EC 2.5.1.1
   Isopentenyldiphosphate + DMAPP => PPi + H+ + Geranyldiphosphate  (cytosol)
   Genes: sezo:SeseC_00747

4. (2E,6E)-farnesyl diphosphate synthase, EC 2.5.1.10
   Geranyldiphosphate + Isopentenyldiphosphate => Farnesyldiphosphate + PPi + H+  (cytosol)
   Genes: sezo:SeseC_00747

5. Trans,Trans-Farnesyl-Diphosphate:Isopentenyl-Diphosphate Farnesyltranstransferase, EC 2.5.1.29
   Isopentenyldiphosphate + Farnesyldiphosphate => Geranylgeranyl diphosphate + PPi + H+  (cytosol)
   Genes: sezo:SeseC_00747

6. (E)-4-hydroxy-3-methylbut-2-en-1-yl diphosphate reductase, EC 1.17.1.2
   NADPH + H+ + 1-Hydroxy-2-methyl-2-butenyl 4-diphosphate => Isopentenyldiphosphate + H2O + NADP  (cytosol)
   Genes: sth:STH1670

7. Di-Trans,Poly-Cis-Decaprenyl-Diphosphate:Isopentenyl-Diphosphate, EC 2.5.1.31
   trans,trans,cis-Geranylgeranyl diphosphate + 7 Isopentenyldiphosphate => 7 PPi + 7 H+ + Bactoprenyl diphosphate  (cytosol)
   Genes: seq:SZO_01990

8. Cdp-Me Kinase, EC 2.7.1.148
   4--cytidine5-diphospho-2-C-methyl-D-erythritol + ATP <=> 2-phospho-4--cytidine5-diphospho-2-C-methyl-D-erythritol + ADP + H+  (cytosol)
   Genes: sez:Sez_0102

9. CAAX protease, EC 3.4.22.-, 3.4.24.84
   S-Farnesyl protein + H2O <=> Peptide + Protein C-terminal S-farnesyl-L-cysteine  (cytosol)
   Genes: hyr:BSY239_956

10. Atp:(R)-5-Phosphomevalonate Phosphotransferase, EC 2.7.4.2
   ATP + H+ + 5-phosphomevalonate <=> 5-diphosphomevalonate + ADP  (cytosol)
   Genes: seq:SZO_08850

11. Atp:(R)-5-Diphosphomevalonate Carboxy-Lyase (Adding Atp; Isopentenyl-Diphosphate-Forming), EC 4.1.1.33
   5-diphosphomevalonate + ATP => Isopentenyldiphosphate + ADP + Phosphate + CO2  (cytosol)
   Genes: sez:Sez_1083

12. Hydroxymethylglutaryl-Coa Reductase, EC 1.1.1.88
   2 NAD + CoA + Mevalonic acid <=> HMG-CoA + 2 NADH + 2 H+  (cytosol)
   Genes: seu:SEQ_1108

13. 1-Deoxy-D-xylulose-5-phosphate isomeroreductase, EC 1.1.1.267
   2-C-methyl-D-erythritol4-phosphate + NADP <=> 1-deoxy-D-xylulose5-phosphate + NADPH + H+  (cytosol)
   Genes: psim:KR76_10670

Genes: sth:STH1670, sez:Sez_0102, seu:SEQ_1107, ment:CS528_02650, hyr:BSY239_956, seq:SZO_08850, seq:SZO_01990, seu:SEQ_1108, psim:KR76_10670, sezo:SeseC_00747, sez:Sez_1083

Subsystem: Terpenoid backbone biosynthesis